1170318.3 (emmamglass/PATHGENN), a genome-scale metabolic model of Cutibacterium avidum 44067: subsystems with one or two reactions
The model file names no subsystems; reactions are grouped by the subsystem or pathway that their identifiers have in BiGG, VMH, KEGG or MetaCyc, so a group may be only a fragment of its pathway.
Identifiers like pra:PALO_06090 are KEGG genes, often of other species, which seem to stand in for this genome's matching genes.

Cyanoamino acid metabolism
1. (R)-Prunasin beta-D-glucohydrolase, EC 3.2.1.118
   H2O + (R)-Prunasin <-> Mandelonitrile + ALPHA-D-GLUCOSE  (cytosol)
   Genes: pra:PALO_06090 or noa:BKM31_32915 or now:GBF35_11770
2. amygdalin beta-glucosidase, EC 3.2.1.117
   (R)-Prunasin + ALPHA-D-GLUCOSE <-> (R)-Amygdalin + H2O  (cytosol)
   Genes: pra:PALO_06090 or noa:BKM31_32915 or now:GBF35_11770

Phenylpropanoid biosynthesis
1. Beta-D-Glucosyl-2-Coumarinate Glucohydrolase, EC 3.2.1.21
   beta-D-Glucosyl-2-coumarinate + H2O <-> beta-D-Glucose + 2-Coumarinate  (cytosol)
   Genes: pra:PALO_06090 or noa:BKM31_32915 or now:GBF35_11770
2. S-Adenosyl-L-Methionine:Caffeoyl-Coa 3-O-Methyltransferase, EC 2.1.1.104
   5-Hydroxyferuloyl-CoA + S-Adenosyl-L-methionine <-> Sinapoyl-CoA + S-Adenosyl-homocysteine + H+  (cytosol)
   Genes: lby:Lbys_1586

Synthesis and degradation of ketone bodies
1. 3-Hydroxybutanoate:Nad+ Oxidoreductase, Glyoxysome, EC 1.1.1.30
   NAD + (R)-3-Hydroxybutanoate <-> NADH + Acetoacetate + H+  (cytosol)
   Genes: adt:APT56_05860

enterobacterial common antigen biosynthesis
1. Udp-N-Acetyl-D-Glucosamine:Undecaprenyl-Phosphate N-Acetyl-D-Glucosamine Phosphotransferase, EC 2.7.8.33
   UDP-N-acetylglucosamine + Undecaprenylphosphate <-> UMP + Undecaprenyl diphospho N-acetyl-glucosamine  (cytosol)
   Genes: gur:Gura_3046 or pra:PALO_04705

pyruvate fermentation to acetate and lactate I
1. Pyruvate Dehydrogenase, EC 1.2.1.-, 1.2.1.M10, 1.2.4.1
   NAD + CoA + Pyruvate <-> NADH + CO2 + Acetyl-CoA  (cytosol)
   Genes: pra:PALO_00615 or dru:Desru_3401 or pra:PALO_00605 or pra:PALO_00610 or pra:PALO_06100 or mac:MA_1652 or pra:PALO_04850

superpathway of cytosolic glycolysis (plants), pyruvate dehydrogenase and TCA cycle
1. 2-Oxoglutarate dehydrogenase complex, EC 1.2.1.M9, 1.2.4.2, 1.8.1.4
   2-Oxoglutarate + NAD + CoA <-> NADH + CO2 + Succinyl-CoA  (cytosol)
   Genes: pra:PALO_07345 or dru:Desru_3401 or pac:PPA1261 or mac:MA_1652 or pra:PALO_04850

D-Alanine metabolism
1. ALAR, EC 5.1.1.1
   L-Alanine <-> D-Alanine  (cytosol)
   Genes: rrs:RoseRS_2559 or eio:H9L01_03225 or pra:PALO_10880
2. ALAALAr, EC 6.3.2.4
   ATP + 2 D-Alanine -> ADP + Phosphate + H+ + Ala-Ala  (cytosol)
   Genes: pra:PALO_10595 or pra:PALO_04270

C5-Branched dibasic acid metabolism
1. Itaconate--CoA ligase (ADP-forming), EC 6.2.1.5
   Itaconate + ATP + CoA <-> Itaconyl-CoA + ADP + Phosphate  (cytosol)
   Genes: pra:PALO_02185 or pra:PALO_02190

glycerol degradation V
1. Phosphoenolpyruvate:glycerone phosphotransferase, EC 2.7.1.121
   Phosphoenolpyruvate + Glycerone -> Pyruvate + Glycerone-phosphate  (cytosol)
   Genes: cut:CUTER_04700 or agg:C1N71_06580 or pra:PALO_01240 or mmed:Mame_02107 or pra:PALO_01245 or aua:M673_19535 or pra:PALO_01250 or six:BSY16_5148 or oan:Oant_4071

Metabolism of xenobiotics by cytochrome P450
1. Trichloroethanol:NAD+ oxidoreductase, EC 1.1.1.1
   Chloral hydrate + NADH + H+ <-> Trichloroethanol + H2O + NAD  (cytosol)
   Genes: lbj:LBJ_2359 or wei:EQG49_11970 or bsm:BSM4216_0410 or reh:H16_B1699

Chloroalkane and chloroalkene degradation
1. cis-3-Chloro-2-propene-1-ol:NAD+ oxidoreductase, EC 1.1.1.1
   cis-3-Chloro-2-propene-1-ol + NAD <-> cis-3-Chloroallyl aldehyde + NADH + H+  (cytosol)
   Genes: lbj:LBJ_2359 or wei:EQG49_11970 or bsm:BSM4216_0410 or reh:H16_B1699
2. Reduced Ferredoxin:Acetylene Oxidoreductase (Atp-Hydrolysing), EC 1.18.6.1
   Ethyne + H2O + ATP + H+ + Reducedferredoxin <-> Ethylene + ADP + Phosphate + Oxidizedferredoxin  (cytosol)
   Genes: dsy:DSY0362

Naphthalene degradation
1. Alcohol:Nad+ Oxidoreductase, EC 1.1.1.1
   (2-Naphthyl)methanol + NAD <-> 2-Naphthaldehyde + NADH + H+  (cytosol)
   Genes: lbj:LBJ_2359 or wei:EQG49_11970 or bsm:BSM4216_0410 or reh:H16_B1699
2. 1-Hydroxymethylnaphthalene:Nad+ Oxidoreductase, EC 1.1.1.1
   1-Naphthalenemethanol + NAD <-> 1-Naphthaldehyde + NADH + H+  (cytosol)
   Genes: lbj:LBJ_2359 or wei:EQG49_11970 or bsm:BSM4216_0410 or reh:H16_B1699

Retinol metabolism
1. Retinol Dehydrogenase, EC 1.1.1.1, 1.1.1.105
   Retinol + NAD <-> Retinal + NADH + H+  (cytosol)
   Genes: lbj:LBJ_2359 or wei:EQG49_11970 or bsm:BSM4216_0410 or reh:H16_B1699

beta-alanine biosynthesis II
1. Propionate--Coa Ligase, EC 6.2.1.1, 6.2.1.17
   ATP + CoA + Propionate -> Propionyl-CoA + PPi + AMP + H+  (cytosol)
   Genes: mpi:Mpet_1079 or acij:JS278_01937 or pra:PALO_06515

Penicillin and cephalosporin biosynthesis
1. Penicillin amidohydrolase, EC 3.5.1.11
   Penam + H2O <-> 6-Aminopenicillanate + Carboxylic acid  (cytosol)
   Genes: psuu:Psuf_084930
2. Cephalosporin-C acetylhdrolase, EC 3.1.1.41
   Cephalosporin C + H2O <-> Deacetylcephalosporin C + Acetate + H+  (cytosol)
   Genes: pra:PALO_09245

Chlorocyclohexane and chlorobenzene degradation
1. Chloroacetic acid halidohydrolase, EC 3.8.1.2, 3.8.1.3
   Chloroacetic acid + H2O <-> Cl- + Glycolate + H+  (cytosol)
   Genes: ari:UM93_11285

Flavone and flavonol biosynthesis
1. beta-D-glucuronoside glucuronosohydrolase, EC 3.2.1.31
   Luteolin 7-O-[beta-D-glucuronosyl-(1->2)-beta-D-glucuronide]-4'-O-beta-D- glucuronide + H2O <-> Luteolin 7-O-beta-D-diglucuronide + beta-D-Glucuronic acid  (cytosol)
   Genes: pad:TIIST44_04510 or pac:PPA2333

Steroid degradation
1. 3-Hydroxy-9,10-Secoandrosta-1,3,5(10)-Triene-9,17-Dione,Fmnh2:Oxygen Oxidoreductase, EC 1.14.14.12
   3-HSA + FMNH2 + O2 -> 3,4-Dihydroxy-9,10-secoandrosta-1,3,5(10)-triene-9,17-dione + H2O + FMN  (cytosol)
   Genes: psee:FRP1_14680

Aminoacyl-tRNA biosynthesis
1. Glu-Trna(Gln):L-Glutamine Amido-Ligase(Adp-Forming), EC 6.3.5.7
   Glu-tRNA(Gln) + H2O + ATP + L-Glutamine <-> Gln-tRNA(Gln) + ADP + Phosphate + L-Glutamate + H+  (cytosol)
   Genes: pra:PALO_05320 or prl:BCB70_02220 or pra:PALO_05315 or era:ERE_19120
2. Asp-tRNA(Asn):L-glutamine amido-ligase (ADP-forming), EC 6.3.5.6
   Asn-tRNA(Asn) + ADP + Phosphate + L-Glutamate + 2 H+ <-> Asp-tRNA(Asn) + H2O + ATP + L-Glutamine  (cytosol)
   Genes: pra:PALO_05320 or prl:BCB70_02220 or pra:PALO_05315 or era:ERE_19120

beta-Alanine metabolism
1. 3-Hydroxypropionyl-CoA hydro-lyase, EC 4.2.1.116, 4.2.1.17
   3-Hydroxypropanoyl-CoA <-> Acrylyl-CoA + H2O  (cytosol)
   Genes: dex:HWD60_13890 or pra:PALO_01520

unsaturated, even numbered fatty acid beta-oxidation
1. Atech2, EC 4.2.1.119, 4.2.1.17, 4.2.1.55
   3-Hydroxybutanoyl-CoA <-> H2O + Crotonyl-CoA  (cytosol)
   Genes: dex:HWD60_13890 or pra:PALO_01520

Carbon fixation in photosynthetic organisms
1. Transketolase, Putative, EC 2.2.1.1
   D-fructose-6-phosphate + Glyceraldehyde3-phosphate <-> D-Xylulose5-phosphate + D-Erythrose4-phosphate  (cytosol)
   Genes: pra:PALO_10705
2. Sedoheptulose 1,7-Bisphosphate D-Glyceraldehyde-3-Phosphate-Lyase, EC 4.1.2.-, 4.1.2.13
   D-Erythrose4-phosphate + Glycerone-phosphate <-> Sedoheptulose 1,7-bisphosphate  (cytosol)
   Genes: pra:PALO_00880 or pra:PALO_00945

Geraniol degradation
1. 3-hydroxy-5-methylhex-4-enoyl-CoA hydro-lyase, EC 4.2.1.-, 4.2.1.17
   (2E)-5-Methylhexa-2,4-dienoyl-CoA + H2O <-> 3-Hydroxy-5-methylhex-4-enoyl-CoA  (cytosol)
   Genes: pra:PALO_01520

Biosynthesis of ansamycins
1. 1-deoxy-1-imino-D-erythrose 4-phosphate synthase, EC 2.2.1.1
   Aminofructose 6-phosphate + ribose-5-phosphate <-> Iminoerythrose 4-phosphate + Sedoheptulose7-phosphate  (cytosol)
   Genes: pra:PALO_10705

Carbon fixation pathways in prokaryotes
1. Propanoyl-Coa:Nadp+ 2-Oxidoreductase, Nucleus, EC 1.3.1.-, 1.3.1.84
   NADP + Propionyl-CoA <-> NADPH + H+ + Acrylyl-CoA  (cytosol)
   Genes: pses:PSCI_5565
2. (3S)-citramalyl-CoA hydro-lyase (mesaconyl-C4-CoA-forming), EC 4.2.1.153
   (E)-3-carboxybut-2-enoyl-CoA + H2O <-> L-Citramalyl-CoA  (cytosol)
   Genes: pra:PALO_11370

Caprolactam degradation
1. N-cyclohexylformamide hydro-lyase, EC 4.2.1.103
   N-Cyclohexylformamide + H+ <-> Cyclohexyl isocyanide + H2O  (cytosol)
   Genes: ppru:FDP22_01840
2. epsilon-Caprolactone lactonohydrolase, EC 3.1.1.-, 3.1.1.17
   2-Oxepanone + H2O -> 6-Hydroxyhexanoate + H+  (cytosol)
   Genes: pset:THL1_2258

cyanate degradation
1. Carbonic acid hydro-lyase, EC 4.2.1.1
   H+ + H2CO3 <-> H2O + CO2  (cytosol)
   Genes: pra:PALO_05800

N-Glycan biosynthesis
1. GDPmannose:dolichyl-phosphate O-beta-D-mannosyltransferase, EC 2.4.1.83
   GDP-mannose + Dolichyl phosphate + H+ <-> Dolichyl phosphate D-mannose + GDP  (cytosol)
   Genes: sat:SYN_02391 or pra:PALO_04875

Styrene degradation
1. Acrylamidase, EC 3.5.1.4
   Acrylamide + H2O -> Acrylate + NH3  (cytosol)
   Genes: lagg:B0E33_10030 or bsed:DN745_04490

Steroid hormone biosynthesis
1. Estrone 3-sulfate sulfohydrolase, EC 3.1.6.1, 3.1.6.2
   Estrone 3-sulfate + H2O -> Estrone + Sulfate + H+  (cytosol)
   Genes: bcv:Bcav_1300 or salf:SMD44_02010

molybdenum cofactor biosynthesis
1. ATP:molybdopterin adenylyltransferase, EC 2.7.7.75
   Molybdopterin + ATP <-> 5'-O-{[({[(5aR,8R,9aR)-2-amino-4-oxo-6-sulfanyl-7-sulfido-3,5,5a,8,9a,10-hexahydro-4H-pyrano[3,2-g]pteridin-8-yl]methoxy}phosphinato)oxy]phosphinato}adenosine + PPi  (cytosol)
   Genes: rpne:NCTC8284_03738
2. Adenylyl-Molybdopterin:Molybdate Molybdate Transferase (Amp-Forming), EC 2.10.1.1
   Molybdate + H+ + 5'-O-{[({[(5aR,8R,9aR)-2-amino-4-oxo-6-sulfanyl-7-sulfido-3,5,5a,8,9a,10-hexahydro-4H-pyrano[3,2-g]pteridin-8-yl]methoxy}phosphinato)oxy]phosphinato}adenosine <-> Mo-molybdopterin + H2O + AMP  (cytosol)
   Genes: aai:AARI_04680 or pra:PALO_08270 or iva:Isova_2221 or tes:BW730_11485

Lipopolysaccharide biosynthesis
1. Udp-2,3-Bis(3-Hydroxytetradecanoyl)Glucosamine:2,3-Bis-(3-Hydroxytetradecanoyl)-Alpha-D-Glucosaminyl-1-Phosphate 2,3-Bis(3-Hydroxytetradecanoyl)-Glucosaminyltransferase, EC 2.4.1.182
   UDP-2,3-bis(3-hydroxytetradecanoyl)glucosamine + Lipid X <-> Lipid A disaccharide + UDP  (cytosol)
   Genes: bacc:BRDCF_p905

lactose degradation II
1. 3-Ketolactose Hydrolase, EC 3.2.1.23
   3-Ketolactose + H2O <-> 3-Keto-beta-D-galactose + beta-D-Glucose  (cytosol)
   Genes: ttm:Tthe_1930 or pra:PALO_02445

Glycosphingolipid biosynthesis - ganglio series
1. N-Acetyl-D-galactosaminyl-(N-acetylneuraminyl)-D-galactosyl-D- glucosylceramide N-acetylhexosaminohydrolase, EC 3.2.1.52
   GM2 + H2O <-> N-Acetyl-beta-D-galactosamine + GM3  (cytosol)
   Genes: gdj:Gdia_1396 or pra:PALO_10230

Carotenoid biosynthesis
1. 4,4'-Diapophytoene:Fad Oxidoreductase, EC 1.3.8.2
   FADH2 + (4E,6E,8E,10E,12E,14E,16E,18E,20E)-2,6,10,15,19,23-hexamethyltetracosa-2,4,6,8,10,12,14,16,18,20,22-undecaene -> 4,4'-Diaponeurosporene + FAD  (cytosol)
   Genes: mgg:MPLG2_2121
2. 4,4'-Diapophytoene:Fad Oxidoreductase, EC 1.3.8.2
   Dehydrosqualene -> 4,4'-Diaponeurosporene + 6 H+  (cytosol)
   Genes: mgg:MPLG2_2121

Biosynthesis of type II polyketide products
1. R09354
   Plicamycin -> 4'-keto-mithramycin + 2 H+  (cytosol)
   Genes: ag:CAK50787

Taurine and hypotaurine metabolism
1. Acetyl-Coa:Phosphate Acetyltransferase, EC 2.3.1.8
   Phosphate + Acetyl-CoA <-> Acetylphosphate + CoA  (cytosol)
   Genes: alb:AEB_P3089

Rapoport-Luebering glycolytic shunt
1. Mipp1, EC 3.1.3.80
   DPG + H2O <-> Phosphate + 2-Phospho-D-glycerate  (cytosol)
   Genes: fmo:C4N19_07540

Lipoic acid metabolism
1. octanoyl-[acp]:protein N6-octanoyltransferase, EC 2.3.1.181
   Apoprotein + Octanoyl-ACP <-> Protein N6-(octanoyl)lysine + H+ + ACP  (cytosol)
   Genes: pra:PALO_07350

Benzoate degradation
1. 4-Carboxymethylbut-3-en-4-olide enol-lactonohydrolase, EC 3.1.1.24
   3-oxoadipate-enol-lactone + H2O <-> 3-Oxoadipate + H+  (cytosol)
   Genes: strt:A8713_02735 or kyr:CVV65_03130 or palk:PSAKL28_38830
2. 2-Carboxy-2,5-dihydro-5-oxofuran-2-acetate lyase (decyclizing), EC 5.5.1.2
   4-Carboxymuconolactone -> 3-Carboxy-cis,cis-muconate + H+  (cytosol)
   Genes: pra:PALO_02685

superpathway of seleno-compound metabolism
1. O3-Acetyl-L-serine acetate-lyase (adding hydrogen sulfide), EC 2.5.1.47
   O-Acetyl-L-serine + Selenide <-> Acetate + Selenocysteine  (cytosol)
   Genes: pra:PALO_06230 or pfla:Pflav_073950

ribose phosphorylation
1. D-Ribose Pyranase, EC 5.-.-.-, 5.4.99.-, 5.4.99.62
   Ribose <-> beta-D-Ribofuranose  (cytosol)
   Genes: pra:PALO_10460

Ascorbate and aldarate metabolism
1. L-ascorbate 6-phosphate lactonase, EC 3.1.1.-
   L-Ascorbate 6-phosphate + H2O <-> 3-keto-L-gulonate-6-phosphate  (cytosol)
   Genes: hra:EI982_08170
2. L-Arabinono-1,4-lactone lactonohydrolase, EC 3.1.1.15
   L-Arabinono-1,4-lactone + H2O <-> L-Arabinonate + H+  (cytosol)
   Genes: pra:PALO_06440

Phosphonate and phosphinate metabolism
1. acetyl-CoA:demethylphosphinothricin N-acetyltransferase, EC 2.3.1.-, 2.3.1.183
   Demethylphosphinothricin + Acetyl-CoA <-> N-Adpt + CoA + H+  (cytosol)
   Genes: svc:STVA_27230

Xylene degradation
1. Propanal:Nad+ Oxidoreductase (Coa-Acylating), EC 1.2.1.-, 1.2.1.87
   Propanal + NAD + CoA <-> NADH + H+ + Propionyl-CoA  (cytosol)
   Genes: pra:PALO_02255

nitrite-dependent anaerobic methane oxidation
1. R09996
   2 NO <-> O2 + N2  (cytosol)

L-methionine biosynthesis IV (archaea)
1. rxn41427_c, EC 2.8.1.m
   2 Reduced-ferredoxins + 3 H+ + H2S + L-Aspartate4-semialdehyde <-> 2 Oxidized-ferredoxins + H2O + Homocysteine  (cytosol)

Monoterpenoid biosynthesis
1. Geranyl-Diphosphate Diphosphate-Lyase [Cyclizing, (-)-Endo-Fenchol-Forming], EC 4.2.3.10
   H2O + Geranyldiphosphate <-> Fenchyl alcohol + PPi + H+  (cytosol)

capsaicin biosynthesis
1. rxn41088_c
   Isobutyryl-CoA + 9 NADPH + 8 H+ + 2 Malonyl-acyl-carrierprotein- <-> (E)-8-methyl-6-nonenoate + 5 H2O + 9 NADP + CoA + 2 ACP  (cytosol)
2. RXN-8926
   3 H2O + H+ + Isobutyryl-CoA + 2 Malonyl-acyl-carrierprotein- <-> 4 O2 + CoA + 2 ACP + (E)-8-methyl-6-nonenoate  (cytosol)

poly(ribitol phosphate) wall teichoic acid biosynthesis I (B. subtilis)
1. Udp-N-Acetyl-D-Mannosamine:N-Acetyl-Beta-D-Glucosaminyldiphosphoundecaprenol Beta-1,4-N-Acetylmannosaminyltransferase, EC 2.4.1.187
   Undecaprenyl diphospho N-acetyl-glucosamine + UDP-N-acetyl-D-mannosamine <-> N-Acetyl-beta-D-mannosaminyl-1,4-N-acetyl-D- glucosaminyldiphosphoundecaprenol + UDP  (cytosol)

iron reduction and absorption
1. RXN-9458.ce
   2 Fe2+ [extracellular] <-> 2 Fe2+ [cytosol]

nitrate reduction I (denitrification)
1. Trans-Rxn0-239.Cp
   Nitrate [extracellular] + Nitrite [extracellular] <-> Nitrite [cytosol] + Nitrate [cytosol]

oleoresin monoterpene volatiles biosynthesis
1. (-)-Beta-Phellandrene Synthase, EC 4.2.3.52
   Geranyldiphosphate -> PPi + H+ + (-)-beta-Phellandrene  (cytosol)

L-lysine biosynthesis I
1. L-Aspartate-4-Semialdehyde Hydro-Lyase (Adding Pyruvate And Cyclizing), EC 4.2.1.52
   Pyruvate + L-Aspartate4-semialdehyde -> Dihydrodipicolinate + 2 H2O + H+  (cytosol)

assimilatory sulfate reduction II
1. SULFITE-REDUCTASE-FERREDOXIN-RXN, EC 1.8.7.1
   3 H2O + H2S + 6 Oxidized-ferredoxins <-> 6 H+ + Sulfite + 6 Reduced-ferredoxins  (cytosol)

1,3-propanediol biosynthesis (engineered)
1. D-glucose transport in via proton symport
   D-Glucose [extracellular] + H+ [extracellular] <-> D-Glucose [cytosol] + H+ [cytosol]